One subsystem of AGORA2 Helicobacter pylori Hp A 14, a genome-scale metabolic model of Helicobacter pylori Hp A 14, version 2.01: 6 reactions and 7 genes.
Reactions are grouped by the subsystem they have in other AGORA2 strains.

1. L-arabinose isomerase, EC 5.3.1.4
   L-arabinose <=> L-Ribulose  (cytoplasm)
   Genes: AYS46_RS07570

2. 2-dehydro-3-deoxygluconokinase, EC 2.7.1.178, 2.7.1.45
   2-Dehydro-3-deoxy-D-gluconate + ATP => 2-Dehydro-3-deoxy-D-gluconate 6-phosphate + ADP + H+  (cytoplasm)
   Genes: AYS46_RS02295

3. D ribose aldose ketose isomerase
   D-ribose <=> D-ribulose  (cytoplasm)
   Genes: AYS46_RS05920

4. D-Galactono-1,4-lactone hydroxyacylhydrolase
   gamma-D-Galactonolactone + H2O <=> D-Galactonate + H+  (cytoplasm)
   Genes: WP_000173923.1

5. L-ribulose-5-phosphate 3-epimerase
   L-Ribulose 5-phosphate <=> L-Xylulose 5-phosphate  (cytoplasm)
   Genes: 992054.3.1485_38.peg

6. xylose isomerase, EC 5.3.1.5
   aldehydo-D-xylose <=> D-xylulose  (cytoplasm)
   Genes: WP_000957612.1 or AYS46_RS05325

Subsystem: Pentose and glucuronate interconversions